Fatty acid activation in Homo sapiens
Subsystem of Bordbar2011_HumanErythrocyteMet_COBRA (codekaust/ModelPolisher), a genome-scale metabolic model of Homo sapiens. It holds 4 reactions and 1 gene.

1. Fatty acid  CoA ligase  hexadecanoate (FACOAL160), EC 6.2.1.3
   ATP + CoA + Hexadecanoate (n-C16:0) ⇌ AMP + Palmitoyl-CoA (n-C16:0CoA) + Diphosphate  (cytoplasm)
   Genes: ACSL1 [Acsl1_AT1]

2. Fatty acid  CoA ligase  octadecenoate (FACOAL181)
   ATP + CoA + octadecenoate (n-C18:1) ⇌ AMP + Octadecenoyl-CoA (n-C18:1CoA) + Diphosphate  (cytoplasm)
   Genes: ACSL1 [Acsl1_AT1]

3. Linoleic acid:CoA ligase (AMP-forming) (FACOAL1821), EC 6.2.1.3
   ATP + CoA + linoleic acid (all cis C18:2) n-6 ⇌ AMP + linoleic coenzyme A + Diphosphate  (cytoplasm)
   Genes: ACSL1 [Acsl1_AT1]

4. Carnitine transferase (LNLCCPT2rbc)
   CoA + Linoleyl carnitine → L-Carnitine + linoleic coenzyme A  (cytoplasm)
   Genes: ACSL1 [Acsl1_AT1]